# Cardiolipin Biosynthesis CL(22:5(4Z,7Z,10Z,13Z,16Z)/14:0/22:5(7Z,10Z,13Z,16Z,19Z)/16:0) (SMP0673469)

Organism: Rattus norvegicus
Category: Metabolite Pathway / Metabolic

## Description
Cardiolipin (CL) is an important component of the inner mitochondrial membrane where it constitutes about 20% of the total lipid composition. It is essential for the optimal function of numerous enzymes that are involved in mitochondrial energy metabolism (Wikipedia). Cardiolipin biosynthesis occurs mainly in the mitochondria, but there also exists an alternative synthesis route for CDP-diacylglycerol that takes place in the endoplasmic reticulum. This second route may supplement this pathway. All membrane-localized enzymes are coloured dark green in the image. First, dihydroxyacetone phosphate (or glycerone phosphate) from glycolysis is used by the cytosolic enzyme glycerol-3-phosphate dehydrogenase [NAD(+)] to synthesize sn-glycerol 3-phosphate. Second, the mitochondrial outer membrane enzyme glycerol-3-phosphate acyltransferase esterifies an acyl-group to the sn-1 position of sn-glycerol 3-phosphate to form 1-acyl-sn-glycerol 3-phosphate (lysophosphatidic acid or LPA). Third, the enzyme 1-acyl-sn-glycerol-3-phosphate acyltransferase converts LPA into phosphatidic acid (PA or 1,2-diacyl-sn-glycerol 3-phosphate) by esterifying an acyl-group to the sn-2 position of the glycerol backbone. PA is then transferred to the inner mitochondrial membrane to continue cardiolipin synthesis. Fourth, magnesium-dependent phosphatidate cytidylyltransferase catalyzes the conversion of PA into CDP-diacylglycerol. Fifth, CDP-diacylglycerol--glycerol-3-phosphate 3-phosphatidyltransferase synthesizes phosphatidylglycerophosphate (PGP). Sixth, phosphatidylglycerophosphatase and protein-tyrosine phosphatase dephosphorylates PGP to form phosphatidylglycerol (PG). Last, cardiolipin synthase catalyzes the synthesis of cardiolipin by transferring a phosphatidyl group from a second CDP-diacylglycerol to PG. It requires a divalent metal cation cofactor.

## References
PMID 15057822, PMID 22673903, PMID 15489334, PMID 15632090